Aminoacyl-tRNA biosynthesis - Vibrio anguillarum M3
KEGG pathway lag00970
Organism: Vibrio anguillarum M3 (Prokaryotes > Bacteria > other Gammaproteobacteria > Vibrio)
Genes are placed on KEGG's reference pathway by orthology. The organism may not use every step.
Only part of this genome's gene assignments is listed here.
Class: Genetic Information Processing > Translation

Reactions:
- L-Arginine => L-Arginyl-tRNA(Arg). ATP + L-Arginine + tRNA(Arg) <=> AMP + Diphosphate + L-Arginyl-tRNA(Arg) (R03646, EC 6.1.1.19). Catalysed by arginyl-tRNA synthetase: N175_05605.
- L-Cysteine => L-Cysteinyl-tRNA(Cys). ATP + L-Cysteine + tRNA(Cys) <=> AMP + Diphosphate + L-Cysteinyl-tRNA(Cys) (R03650, EC 6.1.1.16). Catalysed by cysteinyl-tRNA synthetase: cysS (N175_06695).
- Glycine => Glycyl-tRNA(Gly). ATP + Glycine + tRNA(Gly) <=> AMP + Diphosphate + Glycyl-tRNA(Gly) (R03654, EC 6.1.1.14). Catalysed by glycyl-tRNA synthetase alpha chain: N175_01025; glycyl-tRNA synthetase beta chain: glyS (N175_01030).
- L-Histidine => L-Histidyl-tRNA(His). ATP + L-Histidine + tRNA(His) <=> AMP + Diphosphate + L-Histidyl-tRNA(His) (R03655, EC 6.1.1.21). Catalysed by histidyl-tRNA synthetase: hisS (N175_11665).
- L-Isoleucine => L-Isoleucyl-tRNA(Ile). ATP + L-Isoleucine + tRNA(Ile) <=> AMP + Diphosphate + L-Isoleucyl-tRNA(Ile) (R03656, EC 6.1.1.5). Catalysed by isoleucyl-tRNA synthetase: ileS (N175_12050).
- L-Leucine => L-Leucyl-tRNA. ATP + L-Leucine + tRNA(Leu) <=> AMP + Diphosphate + L-Leucyl-tRNA (R03657, EC 6.1.1.4). Catalysed by leucyl-tRNA synthetase: leuS (N175_10810).
- L-Lysine => L-Lysyl-tRNA. ATP + L-Lysine + tRNA(Lys) <=> AMP + Diphosphate + L-Lysyl-tRNA (R03658, EC 6.1.1.6). Catalysed by lysyl-tRNA synthetase, class II: lysS (N175_12295).
- L-Methionine => L-Methionyl-tRNA. ATP + L-Methionine + tRNA(Met) <=> AMP + Diphosphate + L-Methionyl-tRNA (R03659, EC 6.1.1.10). Catalysed by methionyl-tRNA synthetase: metG (N175_10350).
- L-Methionyl-tRNA + 10-Formyltetrahydrofolate <=> Tetrahydrofolate + N-Formylmethionyl-tRNA (R03940, EC 2.1.2.9). Catalysed by methionyl-tRNA formyltransferase: fmt (N175_00830).
- L-Phenylalanine => L-Phenylalanyl-tRNA(Phe). ATP + L-Phenylalanine + tRNA(Phe) <=> AMP + Diphosphate + L-Phenylalanyl-tRNA(Phe) (R03660, EC 6.1.1.20). Catalysed by phenylalanyl-tRNA synthetase alpha chain: N175_07025; phenylalanyl-tRNA synthetase beta chain: pheT (N175_07030).
- L-Threonine => L-Threonyl-tRNA(Thr). ATP + L-Threonine + tRNA(Thr) <=> AMP + Diphosphate + L-Threonyl-tRNA(Thr) (R03663, EC 6.1.1.3). Catalysed by threonyl-tRNA synthetase: thrS (N175_18655).
- L-Tryptophan => L-Tryptophanyl-tRNA(Trp). ATP + L-Tryptophan + tRNA(Trp) <=> AMP + Diphosphate + L-Tryptophanyl-tRNA(Trp) (R03664, EC 6.1.1.2). Catalysed by tryptophanyl-tRNA synthetase: N175_02865.
- L-Glutamate => L-Glutamyl-tRNA(Glu). tRNA(Glu) + L-Glutamate + ATP <=> L-Glutamyl-tRNA(Glu) + Diphosphate + AMP (R05578, EC 6.1.1.17). Catalysed by glutamyl-tRNA synthetase: gltX (N175_04905).

Other genes on the map:
- N175_01535: tRNA-Arg [K14219]
- N175_13650: tRNA-Asn [K14220]
- N175_14095: tRNA-Asp [K14221]
- N175_05050: tRNA-Gln [K14223]
- N175_14310: tRNA-Gly [K14225]
- N175_05070: tRNA-Leu [K14228]
- N175_05790: tRNA-Pro [K14232]
